Cylindrospermopsis_raciborskii_CS-505_net_KBase_model (jackmeersman/ComputationalBiologyResearch): Cysteine and methionine metabolism
Organism: Cylindrospermopsis raciborskii
14 reactions and 13 genes.
The model file names no subsystems; reactions are grouped by the subsystem or pathway that their identifiers have in BiGG, VMH, KEGG or MetaCyc, so a group may be only a fragment of its pathway.

1. acetyl CoA L serine O acetyltransferase (rxn00423_c0), EC 2.3.1.30
   Acetyl-CoA + L-Serine => CoA + O-Acetyl-L-serine  (cytosol_0)
   Genes: kb|g.2127.peg.141

2. O3 acetyl L serine hydrogen sulfide 2 amino 2 carboxyethyltransferase (rxn00649_c0), EC 2.5.1.47, 2.5.1.65
   H2S + O-Acetyl-L-serine => Acetate + L-Cysteine  (cytosol_0)
   Genes: kb|g.2127.peg.3553

3. S methyl 5 thioadenosine phosphate S methyl 5 thio alpha D ribosyl transferase (rxn01022_c0), EC 2.4.2.28
   Phosphate + 5-Methylthioadenosine <=> Adenine + methylthioribose-1-phosphate  (cytosol_0)
   Genes: kb|g.2127.peg.3239

4. 5-Methylthio-5-deoxy-D-ribose-1-phosphate ketol-isomerase (rxn03057_c0), EC 5.3.1.23
   methylthioribose-1-phosphate <=> methylthioribulose-1-phosphate  (cytosol_0)
   Genes: kb|g.2127.peg.2131

5. O4 succinyl L homoserine hydrogen sulfide S 3 amino 3 carboxypropyltransferase (rxn05957_c0), EC 2.5.1.-, 2.5.1.48
   H2S + O-Succinyl-L-homoserine => Succinate + Homocysteine  (cytosol_0)
   Genes: kb|g.2127.peg.1961

6. 5-Methyltetrahydrofolate:L-homocysteine S-methyltransferase (rxn00693_c0), EC 2.1.1.13
   Homocysteine + 5-Methyltetrahydrofolate <=> L-Methionine + Tetrahydrofolate  (cytosol_0)
   Genes: kb|g.2127.peg.1612

7. ATP L methionine S adenosyltransferase (rxn00126_c0), EC 2.5.1.6
   H2O + ATP + L-Methionine => Phosphate + PPi + S-Adenosyl-L-methionine + H+  (cytosol_0)
   Genes: kb|g.2127.peg.2414

8. L-methionine:oxidized-thioredoxin S-oxidoreductase (rxn06077_c0), EC 1.8.4.13, 1.8.4.14
   H2O + L-Methionine + trdox <=> L-Methionine S-oxide + trdrd  (cytosol_0)
   Genes: kb|g.2127.peg.1283

9. O acetyl L homoserine acetate lyase L homocysteine forming (rxn06078_c0)
   H2S2O3 + O-Acetyl-L-homoserine + trdrd => Acetate + H+ + Sulfite + Homocysteine + trdox  (cytosol_0)
   Genes: kb|g.2127.peg.1961

10. 3-Mercaptopyruvate:cyanide sulfurtransferase (rxn02229_c0), EC 2.8.1.2
   Sulfite + Mercaptopyruvate <=> Pyruvate + H2S2O3  (cytosol_0)
   Genes: kb|g.2127.peg.1598

11. 3-sulfolactate bisulfite-lyase (rxn07449_c0), EC 4.4.1.24
   3-Sulfolactate <=> Pyruvate + Sulfite  (cytosol_0)
   Genes: kb|g.2127.peg.282

12. S-Adenosyl-L-homocysteine hydrolase (rxn00141_c0), EC 3.3.1.1
   H2O + S-Adenosyl-homocysteine <=> Homocysteine + Adenosine  (cytosol_0)
   Genes: kb|g.2127.peg.3561

13. Acetyl-CoA:L-homoserine O-acetyltransferase (rxn01303_c0), EC 2.3.1.31
   Acetyl-CoA + L-Homoserine => CoA + O-Acetyl-L-homoserine  (cytosol_0)
   Genes: ((kb|g.2127.peg.1601)) or ((kb|g.2127.peg.2348))

14. O acetyl L homoserine hydrogen sulfide S 3 amino 3 carboxypropyltransferase (rxn00952_c0), EC 2.5.1.49, 4.2.99.10
   H2S + O-Acetyl-L-homoserine => Acetate + Homocysteine  (cytosol_0)
   Genes: kb|g.2127.peg.1961